Organism: Bos taurus
Category: Metabolic
Propagated by homology from PW039990

## Summary
A triglyceride (TG, triacylglycerol, TAG, or triacylglyceride) is an ester derived from glycerol and three fatty acids. Triglycerides are the main constituents of body fat in humans and other animals, as well as vegetable fat. They are also present in the blood to enable the bidirectional transference of adipose fat and blood glucose from the liver, and are a major component of human skin oils. (Wikipedia) De novo biosynthesis of triglycerides is also known as the phosphatidic acid pathway, and it is mainly associated with the liver and adipose tissue. All membrane-localized enzymes are coloured dark green in the image. First, dihydroxyacetone phosphate (or glycerone phosphate) from glycolysis is used by the cytosolic enzyme glycerol-3-phosphate dehydrogenase [NAD(+)] to synthesize sn-glycerol 3-phosphate. Second, the mitochondrial outer membrane enzyme glycerol-3-phosphate acyltransferase esterifies an acyl-group to the sn-1 position of sn-glycerol 3-phosphate to form 1-acyl-sn-glycerol 3-phosphate (lysophosphatidic acid or LPA). The next three steps are localized to the endoplasmic reticulum membrane. The enzyme 1-acyl-sn-glycerol-3-phosphate acyltransferase converts LPA into phosphatidic acid (1,2-diacyl-sn-glycerol 3-phosphate) by esterifying an acyl-group to the sn-2 position of the glycerol backbone. Next, magnesium-dependent phosphatidate phosphatase catalyzes the conversion of phosphatidic acid into diacylglycerol. Last, the enzyme diacylglycerol O-acyltransferase synthesizes triacylglycerol from diacylglycerol and a fatty acyl-CoA.

## Reactions among these elements
1. Dihydroxyacetone phosphate + NADH => Glycerol 3-phosphate + NAD; enzyme: Glycerol-3-phosphate dehydrogenase [NAD(+)], cytoplasmic (GPD1)
2. Anteisopentacosanoyl-CoA + Glycerol 3-phosphate => Coenzyme A + LysoPA(a-25:0/0:0); enzyme: Glycerol-3-phosphate acyltransferase (GNPAT)
3. LysoPA(a-25:0/0:0) + Octanoyl-CoA => Coenzyme A + PA(a-25:0/8:0); enzyme: 1-Acyl-sn-glycerol-3-phosphate acyltransferase
4. PA(a-25:0/8:0) + Water => DG(a-25:0/8:0/0:0) + Phosphate; enzyme: Phosphatidate phosphatase
5. DG(a-25:0/8:0/0:0) + Tetradecanoyl-CoA  => TG(a-25:0/8:0/14:0) + Coenzyme A; enzyme: Diacylglycerol O-acyltransferase

## Proteins
Glycerol-3-phosphate dehydrogenase [NAD(+)], cytoplasmic (GPD1, Q5EA88)

## Metabolites
Anteisopentacosanoyl-CoA; Coenzyme A; DG(a-25:0/8:0/0:0); Dihydroxyacetone phosphate; Glycerol 3-phosphate; Hydrogen Ion; LysoPA(a-25:0/0:0); NAD; NADH; Octanoyl-CoA; PA(a-25:0/8:0); Phosphate; Tetradecanoyl-CoA ; TG(a-25:0/8:0/14:0); Water

Pathway: De Novo Triacylglycerol Biosynthesis TG(a-25:0/8:0/14:0) (PW164902)